Pathway: Biosynthesis of secondary metabolites - Pseudoalteromonas sp. MT33b (part 1 of 3)
KEGG pathway psmb01110
Organism: Pseudoalteromonas sp. MT33b (Prokaryotes > Bacteria > other Gammaproteobacteria > Pseudoalteromonas)
The steps and any description are KEGG's general ones. This genome's genes are matched to them by orthology.
Only part of this genome's gene assignments is listed here.
Class: Pathway map

[Valine/isoleucine biosynthesis, pyruvate => valine / 2-oxobutanoate => isoleucine (module M00019, complete in this genome)]
1. Pyruvate <=> (S)-2-Acetolactate. (S)-2-Acetolactate + CO2 <=> 2 Pyruvate (R00226, EC 2.2.1.6). Catalysed by acetolactate synthase I/II/III large subunit: H3302_01765, H3302_19130; acetolactate synthase I/III small subunit: ilvN (H3302_19125); acetolactate synthase II small subunit: ilvM (H3302_01770).
2. (S)-2-Acetolactate <=> 3-Hydroxy-3-methyl-2-oxobutanoic acid (R05071, EC 1.1.1.86). Catalysed by ketol-acid reductoisomerase: ilvC (H3302_10510).
3. 3-Hydroxy-3-methyl-2-oxobutanoic acid <=> (R)-2,3-Dihydroxy-3-methylbutanoate. (R)-2,3-Dihydroxy-3-methylbutanoate + NADP+ <=> 3-Hydroxy-3-methyl-2-oxobutanoic acid + NADPH + H+ (R04440, EC 1.1.1.86). Catalysed by ketol-acid reductoisomerase: ilvC.
* Alternative to steps 2-3: (S)-2-Acetolactate => (R)-2,3-Dihydroxy-3-methylbutanoate. (R)-2,3-Dihydroxy-3-methylbutanoate + NADP+ <=> (S)-2-Acetolactate + NADPH + H+ (R04439, EC 1.1.1.86). Catalysed by ketol-acid reductoisomerase: ilvC.
4. (R)-2,3-Dihydroxy-3-methylbutanoate <=> 3-Methyl-2-oxobutanoic acid. (R)-2,3-Dihydroxy-3-methylbutanoate <=> 3-Methyl-2-oxobutanoic acid + H2O (R04441, EC 4.2.1.9). Catalysed by dihydroxy-acid dehydratase: ilvD (H3302_01775).
5. 3-Methyl-2-oxobutanoic acid <=> L-Valine. L-Valine + 2-Oxoglutarate <=> 3-Methyl-2-oxobutanoic acid + L-Glutamate (R01214, EC 2.6.1.42). Catalysed by branched-chain amino acid aminotransferase: H3302_09145.
6. New starting compound: 2-Oxobutanoate <=> (S)-2-Aceto-2-hydroxybutanoate. Pyruvate + 2-Oxobutanoate <=> (S)-2-Aceto-2-hydroxybutanoate + CO2 (R08648, EC 2.2.1.6). Catalysed by acetolactate synthase I/II/III large subunit: H3302_01765, H3302_19130; acetolactate synthase I/III small subunit: ilvN; acetolactate synthase II small subunit: ilvM.
7. (S)-2-Aceto-2-hydroxybutanoate <=> (R)-3-Hydroxy-3-methyl-2-oxopentanoate (R05069, EC 1.1.1.86). Catalysed by ketol-acid reductoisomerase: ilvC.
8. (R)-3-Hydroxy-3-methyl-2-oxopentanoate <=> (R)-2,3-Dihydroxy-3-methylpentanoate. (R)-2,3-Dihydroxy-3-methylpentanoate + NADP+ <=> (R)-3-Hydroxy-3-methyl-2-oxopentanoate + NADPH + H+ (R05068, EC 1.1.1.86). Catalysed by ketol-acid reductoisomerase: ilvC.
9. (R)-2,3-Dihydroxy-3-methylpentanoate <=> (S)-3-Methyl-2-oxopentanoic acid. (R)-2,3-Dihydroxy-3-methylpentanoate <=> (S)-3-Methyl-2-oxopentanoic acid + H2O (R05070, EC 4.2.1.9). Catalysed by dihydroxy-acid dehydratase: ilvD.
10. (S)-3-Methyl-2-oxopentanoic acid <=> L-Isoleucine. L-Isoleucine + 2-Oxoglutarate <=> (S)-3-Methyl-2-oxopentanoic acid + L-Glutamate (R02199, EC 2.6.1.42). Catalysed by branched-chain amino acid aminotransferase: H3302_09145.

[Histidine biosynthesis, PRPP => histidine (module M00026, complete in this genome)]
1. 5-Phospho-alpha-D-ribose 1-diphosphate <=> 1-(5-Phospho-D-ribosyl)-ATP. 1-(5-Phospho-D-ribosyl)-ATP + Diphosphate <=> ATP + 5-Phospho-alpha-D-ribose 1-diphosphate (R01071, EC 2.4.2.17). Catalysed by ATP phosphoribosyltransferase: hisG (H3302_19230).
2. 1-(5-Phospho-D-ribosyl)-ATP <=> Phosphoribosyl-AMP. 1-(5-Phospho-D-ribosyl)-ATP + H2O <=> Phosphoribosyl-AMP + Diphosphate (R04035, EC 3.6.1.31). Catalysed by phosphoribosyl-AMP cyclohydrolase / phosphoribosyl-ATP pyrophosphohydrolase: H3302_19195.
3. Phosphoribosyl-AMP <=> 5-(5-Phospho-D-ribosylaminoformimino)-1-(5-phosphoribosyl)-imidazole-4-carboxamide. Phosphoribosyl-AMP + H2O <=> 5-(5-Phospho-D-ribosylaminoformimino)-1-(5-phosphoribosyl)-imidazole-4-carboxamide (R04037, EC 3.5.4.19). Catalysed by phosphoribosyl-AMP cyclohydrolase / phosphoribosyl-ATP pyrophosphohydrolase: H3302_19195.
4. 5-(5-Phospho-D-ribosylaminoformimino)-1-(5-phosphoribosyl)-imidazole-4-carboxamide <=> N-(5'-Phospho-D-1'-ribulosylformimino)-5-amino-1-(5''-phospho-D-ribosyl)-4-imidazolecarboxamide (R04640, EC 5.3.1.16). Catalysed by phosphoribosylformimino-5-aminoimidazole carboxamide ribotide isomerase: H3302_19205.
5. N-(5'-Phospho-D-1'-ribulosylformimino)-5-amino-1-(5''-phospho-D-ribosyl)-4-imidazolecarboxamide <=> D-erythro-1-(Imidazol-4-yl)glycerol 3-phosphate. N-(5'-Phospho-D-1'-ribulosylformimino)-5-amino-1-(5''-phospho-D-ribosyl)-4-imidazolecarboxamide + L-Glutamine <=> D-erythro-1-(Imidazol-4-yl)glycerol 3-phosphate + 1-(5'-Phosphoribosyl)-5-amino-4-imidazolecarboxamide + L-Glutamate (R04558, EC 4.3.2.10). Catalysed by imidazole glycerol-phosphate synthase subunit HisF: hisF (H3302_19200); imidazole glycerol-phosphate synthase subunit HisH: hisH (H3302_19210).
6. D-erythro-1-(Imidazol-4-yl)glycerol 3-phosphate <=> 3-(Imidazol-4-yl)-2-oxopropyl phosphate. D-erythro-1-(Imidazol-4-yl)glycerol 3-phosphate <=> 3-(Imidazol-4-yl)-2-oxopropyl phosphate + H2O (R03457, EC 4.2.1.19). Catalysed by imidazoleglycerol-phosphate dehydratase / histidinol-phosphatase: hisB (H3302_19215).
7. 3-(Imidazol-4-yl)-2-oxopropyl phosphate <=> L-Histidinol phosphate. L-Histidinol phosphate + 2-Oxoglutarate <=> 3-(Imidazol-4-yl)-2-oxopropyl phosphate + L-Glutamate (R03243, EC 2.6.1.9). Catalysed by histidinol-phosphate aminotransferase: hisC (H3302_19220).
8. L-Histidinol phosphate <=> L-Histidinol. L-Histidinol phosphate + H2O <=> L-Histidinol + Orthophosphate (R03013, EC 3.1.3.15). Catalysed by imidazoleglycerol-phosphate dehydratase / histidinol-phosphatase: hisB.
9. L-Histidinol <=> L-Histidinal. L-Histidinol + NAD+ <=> L-Histidinal + NADH + H+ (R03012, EC 1.1.1.23). Catalysed by histidinol dehydrogenase: hisD (H3302_19225).
10. L-Histidinal <=> L-Histidine. L-Histidinal + H2O + NAD+ <=> L-Histidine + NADH + H+ (R01163, EC 1.1.1.23). Catalysed by histidinol dehydrogenase: hisD.

[Heme biosynthesis, plants and bacteria, glutamate => heme (module M00121, complete in this genome)]
1. L-Glutamate <=> L-Glutamyl-tRNA(Glu). tRNA(Glu) + L-Glutamate + ATP <=> L-Glutamyl-tRNA(Glu) + Diphosphate + AMP (R05578, EC 6.1.1.17). Catalysed by glutamyl-tRNA synthetase: H3302_03530.
2. L-Glutamyl-tRNA(Glu) <=> (S)-4-Amino-5-oxopentanoate. L-Glutamyl-tRNA(Glu) + NADPH + H+ <=> (S)-4-Amino-5-oxopentanoate + tRNA(Glu) + NADP+ (R04109, EC 1.2.1.70). Catalysed by glutamyl-tRNA reductase: hemA (H3302_10055).
3. (S)-4-Amino-5-oxopentanoate <=> 5-Aminolevulinate. 5-Aminolevulinate <=> (S)-4-Amino-5-oxopentanoate (R02272, EC 5.4.3.8). Catalysed by glutamate-1-semialdehyde 2,1-aminomutase: hemL (H3302_11940).
4. 5-Aminolevulinate <=> Porphobilinogen. 2 5-Aminolevulinate <=> Porphobilinogen + 2 H2O (R00036, EC 4.2.1.24). Catalysed by porphobilinogen synthase: hemB (H3302_15470).
5. Porphobilinogen <=> Hydroxymethylbilane. 4 Porphobilinogen + H2O <=> Hydroxymethylbilane + 4 Ammonia (R00084, EC 2.5.1.61). Catalysed by hydroxymethylbilane synthase: hemC (H3302_00580).
6. Hydroxymethylbilane <=> Uroporphyrinogen III. Hydroxymethylbilane <=> Uroporphyrinogen III + H2O (R03165, EC 4.2.1.75). Catalysed by uroporphyrinogen III methyltransferase / synthase: H3302_00585.
7. Uroporphyrinogen III <=> Coproporphyrinogen III. Uroporphyrinogen III <=> Coproporphyrinogen III + 4 CO2 (R03197, EC 4.1.1.37). Catalysed by uroporphyrinogen decarboxylase: hemE (H3302_15220).
8. Coproporphyrinogen III <=> Protoporphyrinogen IX. Coproporphyrinogen III + Oxygen <=> Protoporphyrinogen IX + 2 CO2 + 2 H2O (R03220, EC 1.3.3.3). Catalysed by coproporphyrinogen III oxidase: hemF (H3302_00145). Alternatively: Coproporphyrinogen III + 2 S-Adenosyl-L-methionine <=> Protoporphyrinogen IX + 2 CO2 + 2 L-Methionine + 2 5'-Deoxyadenosine (R06895, EC 1.3.98.3). Catalysed by oxygen-independent coproporphyrinogen III oxidase: hemN (H3302_01860).
9. Protoporphyrinogen IX => Protoporphyrin. Protoporphyrinogen IX + 3 Acceptor <=> Protoporphyrin + 3 Reduced acceptor (R12605, EC 1.3.99.-). Catalysed by protoporphyrinogen IX oxidase: H3302_11930.
10. Protoporphyrin <=> Heme. Protoporphyrin + Fe2+ <=> Heme + 2 H+ (R00310, EC 4.98.1.1). Catalysed by protoporphyrin/coproporphyrin ferrochelatase: H3302_17295.

[Riboflavin biosynthesis, plants and bacteria, GTP => riboflavin/FMN/FAD (module M00125, complete in this genome)]
1. GTP <=> 2,5-Diamino-6-(5-phospho-D-ribosylamino)pyrimidin-4(3H)-one. GTP + 4 H2O <=> Formate + 2,5-Diamino-6-(5-phospho-D-ribosylamino)pyrimidin-4(3H)-one + 2 Orthophosphate (R00425, EC 3.5.4.25). Catalysed by GTP cyclohydrolase II: H3302_03920; 3,4-dihydroxy 2-butanone 4-phosphate synthase / GTP cyclohydrolase II: H3302_12180.
2. 2,5-Diamino-6-(5-phospho-D-ribosylamino)pyrimidin-4(3H)-one <=> 5-Amino-6-(5'-phosphoribosylamino)uracil. 2,5-Diamino-6-(5-phospho-D-ribosylamino)pyrimidin-4(3H)-one + H2O <=> 5-Amino-6-(5'-phosphoribosylamino)uracil + Ammonia (R03459, EC 3.5.4.26). Catalysed by diaminohydroxyphosphoribosylaminopyrimidine deaminase / 5-amino-6-(5-phosphoribosylamino)uracil reductase: ribD (H3302_12190).
3. 5-Amino-6-(5'-phosphoribosylamino)uracil <=> 5-Amino-6-(5'-phospho-D-ribitylamino)uracil. 5-Amino-6-(5'-phospho-D-ribitylamino)uracil + NADP+ <=> 5-Amino-6-(5'-phosphoribosylamino)uracil + NADPH + H+ (R03458, EC 1.1.1.193). Catalysed by diaminohydroxyphosphoribosylaminopyrimidine deaminase / 5-amino-6-(5-phosphoribosylamino)uracil reductase: ribD.
4. 5-Amino-6-(5'-phospho-D-ribitylamino)uracil <=> 5-Amino-6-(1-D-ribitylamino)uracil. 5-Amino-6-(5'-phospho-D-ribitylamino)uracil + H2O <=> 5-Amino-6-(1-D-ribitylamino)uracil + Orthophosphate (R07280, EC 3.1.3.104). Catalysed by FMN hydrolase / 5-amino-6-(5-phospho-D-ribitylamino)uracil phosphatase: H3302_00535.
5. New starting compound: D-Ribulose 5-phosphate <=> L-3,4-Dihydroxybutan-2-one 4-phosphate. D-Ribulose 5-phosphate <=> L-3,4-Dihydroxybutan-2-one 4-phosphate + Formate (R07281, EC 4.1.99.12). Catalysed by 3,4-dihydroxy 2-butanone 4-phosphate synthase / GTP cyclohydrolase II: H3302_12180.
6. 5-Amino-6-(1-D-ribitylamino)uracil + L-3,4-Dihydroxybutan-2-one 4-phosphate <=> 6,7-Dimethyl-8-(D-ribityl)lumazine. 5-Amino-6-(1-D-ribitylamino)uracil + L-3,4-Dihydroxybutan-2-one 4-phosphate <=> 6,7-Dimethyl-8-(D-ribityl)lumazine + 2 H2O + Orthophosphate (R04457, EC 2.5.1.78). Catalysed by 6,7-dimethyl-8-ribityllumazine synthase: ribE (H3302_12175).
7. 6,7-Dimethyl-8-(D-ribityl)lumazine <=> Riboflavin. 2 6,7-Dimethyl-8-(D-ribityl)lumazine <=> Riboflavin + 5-Amino-6-(1-D-ribitylamino)uracil (R00066, EC 2.5.1.9). Catalysed by riboflavin synthase: H3302_08660, H3302_12185.
8. Riboflavin <=> FMN. ATP + Riboflavin <=> ADP + FMN (R00549, EC 2.7.1.26). Catalysed by riboflavin kinase / FMN adenylyltransferase: ribF (H3302_10725).
9. FMN <=> FAD. ATP + FMN <=> Diphosphate + FAD (R00161, EC 2.7.7.2). Catalysed by riboflavin kinase / FMN adenylyltransferase: ribF.

[Ubiquinone biosynthesis, prokaryotes, chorismate (+ polyprenyl-PP) => ubiquinol (module M00117, complete in this genome)]
1. Chorismate <=> 4-Hydroxybenzoate. 4-Hydroxybenzoate + Pyruvate <=> Chorismate (R01302, EC 4.1.3.40). Catalysed by chorismate lyase: H3302_02865.
2. 4-Hydroxybenzoate + all-trans-Polyprenyl diphosphate <=> 4-Hydroxy-3-polyprenylbenzoate. all-trans-Polyprenyl diphosphate + 4-Hydroxybenzoate <=> 4-Hydroxy-3-polyprenylbenzoate + Diphosphate (R05000, EC 2.5.1.39). Catalysed by 4-hydroxybenzoate polyprenyltransferase: ubiA (H3302_02870).
3. 4-Hydroxy-3-polyprenylbenzoate <=> 2-Polyprenylphenol. 2-Polyprenylphenol + CO2 <=> 4-Hydroxy-3-polyprenylbenzoate (R04985, EC 4.1.1.98). Catalysed by 4-hydroxy-3-polyprenylbenzoate decarboxylase: ubiD (H3302_00615); flavin prenyltransferase: H3302_02935.
4. 2-Polyprenylphenol <=> 2-Polyprenyl-6-hydroxyphenol. 2-Polyprenylphenol + NADPH + H+ + Oxygen <=> 2-Polyprenyl-6-hydroxyphenol + NADP+ + H2O (R08768, EC 1.14.13.240). Catalysed by 2-polyprenylphenol 6-hydroxylase: H3302_04130.
5. 2-Polyprenyl-6-hydroxyphenol <=> 2-Polyprenyl-6-methoxyphenol. 2-Polyprenyl-6-hydroxyphenol + S-Adenosyl-L-methionine <=> 2-Polyprenyl-6-methoxyphenol + S-Adenosyl-L-homocysteine (R08769, EC 2.1.1.222). Catalysed by 2-polyprenyl-6-hydroxyphenyl methylase / 3-demethylubiquinone-9 3-methyltransferase: ubiG (H3302_07400).
6. 2-Polyprenyl-6-methoxyphenol <=> 2-Methoxy-6-all-trans-polyprenyl-1,4-benzoquinol. 2-Polyprenyl-6-methoxyphenol + Oxygen <=> 2-Methoxy-6-all-trans-polyprenyl-1,4-benzoquinol + H2O (R12658, EC 1.14.13.-). Catalysed by 2-octaprenyl-6-methoxyphenol hydroxylase: ubiH (H3302_04125).
7. 2-Methoxy-6-all-trans-polyprenyl-1,4-benzoquinol <=> 5-Methoxy-2-methyl-3-(all-trans-polyprenyl)benzene-1,4-diol. S-Adenosyl-L-methionine + 2-Methoxy-6-all-trans-polyprenyl-1,4-benzoquinol <=> S-Adenosyl-L-homocysteine + 5-Methoxy-2-methyl-3-(all-trans-polyprenyl)benzene-1,4-diol (R09737, EC 2.1.1.201). Catalysed by demethylmenaquinone methyltransferase / 2-methoxy-6-polyprenyl-1,4-benzoquinol methylase: ubiE (H3302_15425).
8. 5-Methoxy-2-methyl-3-(all-trans-polyprenyl)benzene-1,4-diol <=> 3-Demethylubiquinol. 5-Methoxy-2-methyl-3-(all-trans-polyprenyl)benzene-1,4-diol + Reduced acceptor + Oxygen <=> 3-Demethylubiquinol + Acceptor + H2O (R12067, EC 1.14.99.60). Catalysed by 3-demethoxyubiquinol 3-hydroxylase: H3302_10140.
9. 3-Demethylubiquinol <=> Ubiquinol. S-Adenosyl-L-methionine + 3-Demethylubiquinol <=> S-Adenosyl-L-homocysteine + Ubiquinol (R12657, EC 2.1.1.64). Catalysed by 2-polyprenyl-6-hydroxyphenyl methylase / 3-demethylubiquinone-9 3-methyltransferase: ubiG.

[Siroheme biosynthesis, glutamyl-tRNA => siroheme (module M00846, complete in this genome)]
1. L-Glutamyl-tRNA(Glu) <=> (S)-4-Amino-5-oxopentanoate. Reaction R04109 (hemA), as in step 2 of module M00121.
2. (S)-4-Amino-5-oxopentanoate <=> 5-Aminolevulinate. Reaction R02272 (hemL), as in step 3 of module M00121.
3. 5-Aminolevulinate <=> Porphobilinogen. Reaction R00036 (hemB), as in step 4 of module M00121.
4. Porphobilinogen <=> Hydroxymethylbilane. Reaction R00084 (hemC), as in step 5 of module M00121.
5. Hydroxymethylbilane <=> Uroporphyrinogen III. Reaction R03165 (H3302_00585), as in step 6 of module M00121.
6. Uroporphyrinogen III <=> Precorrin 2. 2 S-Adenosyl-L-methionine + Uroporphyrinogen III <=> 2 S-Adenosyl-L-homocysteine + Precorrin 2 (R03194, EC 2.1.1.107). Catalysed by uroporphyrin-III C-methyltransferase / precorrin-2 dehydrogenase / sirohydrochlorin ferrochelatase: cobA (H3302_01625); uroporphyrinogen III methyltransferase / synthase: H3302_00585.
7. Precorrin 2 <=> Sirohydrochlorin. Precorrin 2 + NAD+ <=> Sirohydrochlorin + NADH + H+ (R03947, EC 1.3.1.76). Catalysed by uroporphyrin-III C-methyltransferase / precorrin-2 dehydrogenase / sirohydrochlorin ferrochelatase: cobA.
8. Sirohydrochlorin <=> Siroheme. Siroheme + 2 H+ <=> Fe2+ + Sirohydrochlorin (R02864, EC 4.99.1.4). Catalysed by uroporphyrin-III C-methyltransferase / precorrin-2 dehydrogenase / sirohydrochlorin ferrochelatase: cobA.

[Ubiquinone biosynthesis, O2-independent, prokaryotes, chorismate (+ polyprenyl-PP) => ubiquinol (module M00989, complete in this genome)]
1. Chorismate <=> 4-Hydroxybenzoate. Reaction R01302 (H3302_02865), as in step 1 of module M00117.
2. 4-Hydroxybenzoate + all-trans-Polyprenyl diphosphate <=> 4-Hydroxy-3-polyprenylbenzoate. Reaction R05000 (ubiA), as in step 2 of module M00117.
3. 4-Hydroxy-3-polyprenylbenzoate <=> 2-Polyprenylphenol. Reaction R04985 (ubiD, H3302_02935), as in step 3 of module M00117.
4. 2-Polyprenylphenol <=> 2-Polyprenyl-6-hydroxyphenol. 2-Polyprenylphenol + Prephenate + Acceptor <=> 2-Polyprenyl-6-hydroxyphenol + Phenylpyruvate + CO2 + Reduced acceptor (R13439, EC 1.97.1.15). Catalysed by 2-(all-trans-polyprenyl)phenol 6-hydroxylase (prephenate) UbiU: H3302_13415; 2-(all-trans-polyprenyl)phenol 6-hydroxylase (prephenate) UbiV: H3302_13410.
5. 2-Polyprenyl-6-hydroxyphenol <=> 2-Polyprenyl-6-methoxyphenol. Reaction R08769 (ubiG), as in step 5 of module M00117.
6. 2-Polyprenyl-6-methoxyphenol <=> 2-Methoxy-6-all-trans-polyprenyl-1,4-benzoquinol. 2-Polyprenyl-6-methoxyphenol + Prephenate + Acceptor <=> 2-Methoxy-6-all-trans-polyprenyl-1,4-benzoquinol + Phenylpyruvate + CO2 + Reduced acceptor (R13440, EC 1.97.1.15). Catalysed by 2-(all-trans-polyprenyl)phenol 6-hydroxylase (prephenate) UbiU: H3302_13415; 2-(all-trans-polyprenyl)phenol 6-hydroxylase (prephenate) UbiV: H3302_13410.
7. 2-Methoxy-6-all-trans-polyprenyl-1,4-benzoquinol <=> 5-Methoxy-2-methyl-3-(all-trans-polyprenyl)benzene-1,4-diol. Reaction R09737 (ubiE), as in step 7 of module M00117.
8. 5-Methoxy-2-methyl-3-(all-trans-polyprenyl)benzene-1,4-diol <=> 3-Demethylubiquinol. 5-Methoxy-2-methyl-3-(all-trans-polyprenyl)benzene-1,4-diol + Prephenate + Acceptor <=> 3-Demethylubiquinol + Phenylpyruvate + CO2 + Reduced acceptor (R13441, EC 1.97.1.15). Catalysed by 2-(all-trans-polyprenyl)phenol 6-hydroxylase (prephenate) UbiU: H3302_13415; 2-(all-trans-polyprenyl)phenol 6-hydroxylase (prephenate) UbiV: H3302_13410.
9. 3-Demethylubiquinol <=> Ubiquinol. Reaction R12657 (ubiG), as in step 9 of module M00117.

[Shikimate pathway, phosphoenolpyruvate + erythrose-4P => chorismate (module M00022, complete in this genome)]
1. Phosphoenolpyruvate + D-Erythrose 4-phosphate <=> 2-Dehydro-3-deoxy-D-arabino-heptonate 7-phosphate. Reaction R01826.
2. 2-Dehydro-3-deoxy-D-arabino-heptonate 7-phosphate <=> 3-Dehydroquinate. 2-Dehydro-3-deoxy-D-arabino-heptonate 7-phosphate <=> 3-Dehydroquinate + Orthophosphate (R03083, EC 4.2.3.4). Catalysed by 3-dehydroquinate synthase: aroB (H3302_14020).
3. 3-Dehydroquinate <=> 3-Dehydroshikimate. 3-Dehydroquinate <=> 3-Dehydroshikimate + H2O (R03084, EC 4.2.1.10). Catalysed by 3-dehydroquinate dehydratase II: aroQ (H3302_14835).
4. 3-Dehydroshikimate <=> Shikimate. Shikimate + NADP+ <=> 3-Dehydroshikimate + NADPH + H+ (R02413, EC 1.1.1.25). Catalysed by shikimate dehydrogenase: aroE (H3302_00165).
5. Shikimate <=> Shikimate 3-phosphate. ATP + Shikimate <=> ADP + Shikimate 3-phosphate (R02412, EC 2.7.1.71). Catalysed by shikimate kinase: aroK (H3302_14025).
6. Shikimate 3-phosphate <=> 5-O-(1-Carboxyvinyl)-3-phosphoshikimate. Phosphoenolpyruvate + Shikimate 3-phosphate <=> Orthophosphate + 5-O-(1-Carboxyvinyl)-3-phosphoshikimate (R03460, EC 2.5.1.19). Catalysed by 3-phosphoshikimate 1-carboxyvinyltransferase: aroA (H3302_07415).
7. 5-O-(1-Carboxyvinyl)-3-phosphoshikimate <=> Chorismate. 5-O-(1-Carboxyvinyl)-3-phosphoshikimate <=> Chorismate + Orthophosphate (R01714, EC 4.2.3.5). Catalysed by chorismate synthase: aroC (H3302_04850).

[Glyoxylate cycle (module M00012, complete in this genome)]
1. Acetyl-CoA + Oxaloacetate <=> Citrate. Citrate + CoA <=> Acetyl-CoA + H2O + Oxaloacetate (R00351, EC 2.3.3.1, 2.3.3.5). Catalysed by citrate synthase: H3302_07310; 2-methylcitrate synthase: prpC (H3302_08800).
2. Citrate <=> cis-Aconitate. Citrate <=> cis-Aconitate + H2O (R01325, EC 4.2.1.3). Catalysed by aconitate hydratase 2 / 2-methylisocitrate dehydratase: acnB (H3302_01125); aconitate hydratase A / 2-methylisocitrate dehydratase: acnA (H3302_00970).
3. cis-Aconitate <=> Isocitrate. Isocitrate <=> cis-Aconitate + H2O (R01900, EC 4.2.1.3). Catalysed by aconitate hydratase 2 / 2-methylisocitrate dehydratase: acnB; aconitate hydratase A / 2-methylisocitrate dehydratase: acnA.
4. Isocitrate <=> Glyoxylate. Isocitrate <=> Succinate + Glyoxylate (R00479, EC 4.1.3.1). Catalysed by isocitrate/methylisocitrate lyase: H3302_16955.
5. Acetyl-CoA + Glyoxylate <=> (S)-Malate. (S)-Malate + CoA <=> Acetyl-CoA + H2O + Glyoxylate (R00472, EC 2.3.3.9). Catalysed by malate synthase: H3302_16950.
6. (S)-Malate <=> Oxaloacetate. (S)-Malate + NAD+ <=> Oxaloacetate + NADH + H+ (R00342, EC 1.1.1.37). Catalysed by malate dehydrogenase: mdh (H3302_13100).

[Threonine biosynthesis, aspartate => homoserine => threonine (module M00018, complete in this genome)]
1. L-Aspartate <=> 4-Phospho-L-aspartate. ATP + L-Aspartate <=> ADP + 4-Phospho-L-aspartate (R00480, EC 2.7.2.4). Catalysed by aspartate kinase: H3302_03940, lysC (H3302_09420); bifunctional aspartokinase / homoserine dehydrogenase 1: thrA (H3302_12220); bifunctional aspartokinase / homoserine dehydrogenase 2: metL (H3302_14060).
2. 4-Phospho-L-aspartate <=> L-Aspartate 4-semialdehyde. L-Aspartate 4-semialdehyde + Orthophosphate + NADP+ <=> 4-Phospho-L-aspartate + NADPH + H+ (R02291, EC 1.2.1.11). Catalysed by aspartate-semialdehyde dehydrogenase: H3302_10280, asd (H3302_19570).
3. L-Aspartate 4-semialdehyde <=> L-Homoserine. L-Homoserine + NAD+ <=> L-Aspartate 4-semialdehyde + NADH + H+ (R01773, EC 1.1.1.3). Catalysed by bifunctional aspartokinase / homoserine dehydrogenase 1: thrA; bifunctional aspartokinase / homoserine dehydrogenase 2: metL. Alternatively: L-Homoserine + NADP+ <=> L-Aspartate 4-semialdehyde + NADPH + H+ (R01775, EC 1.1.1.3). Catalysed by bifunctional aspartokinase / homoserine dehydrogenase 1: thrA; bifunctional aspartokinase / homoserine dehydrogenase 2: metL.
4. L-Homoserine <=> O-Phospho-L-homoserine. ATP + L-Homoserine <=> ADP + O-Phospho-L-homoserine (R01771, EC 2.7.1.39). Catalysed by homoserine kinase: thrB (H3302_12215).
5. O-Phospho-L-homoserine <=> L-Threonine. O-Phospho-L-homoserine + H2O <=> L-Threonine + Orthophosphate (R01466, EC 4.2.3.1). Catalysed by threonine synthase: thrC (H3302_12210).

[Leucine biosynthesis, 2-oxoisovalerate => 2-oxoisocaproate (module M00432, complete in this genome)]
1. 3-Methyl-2-oxobutanoic acid + Acetyl-CoA <=> alpha-Isopropylmalate. alpha-Isopropylmalate + CoA <=> Acetyl-CoA + 3-Methyl-2-oxobutanoic acid + H2O (R01213, EC 2.3.3.13). Catalysed by 2-isopropylmalate synthase: leuA (H3302_15200).
2. alpha-Isopropylmalate <=> (2R,3S)-3-Isopropylmalate. alpha-Isopropylmalate <=> 2-Isopropylmaleate + H2O (R03968, EC 4.2.1.33). Catalysed by 3-isopropylmalate/(R)-2-methylmalate dehydratase large subunit: leuC (H3302_15190); 3-isopropylmalate/(R)-2-methylmalate dehydratase small subunit: leuD (H3302_15185). Then: (2R,3S)-3-Isopropylmalate <=> 2-Isopropylmaleate + H2O (R04001, EC 4.2.1.33). Catalysed by 3-isopropylmalate/(R)-2-methylmalate dehydratase large subunit: leuC; 3-isopropylmalate/(R)-2-methylmalate dehydratase small subunit: leuD.
3. (2R,3S)-3-Isopropylmalate => 4-Methyl-2-oxopentanoate. (2R,3S)-3-Isopropylmalate + NAD+ <=> (2S)-2-Isopropyl-3-oxosuccinate + NADH + H+ (R04426, EC 1.1.1.85). Catalysed by 3-isopropylmalate dehydrogenase: leuB (H3302_15195). Then: 4-Methyl-2-oxopentanoate + CO2 <=> (2S)-2-Isopropyl-3-oxosuccinate (R01652). Non-enzymatic.

[Cysteine biosynthesis, serine => cysteine (module M00021, complete in this genome)]
1. L-Serine <=> O-Acetyl-L-serine. L-Serine + Acetyl-CoA <=> O-Acetyl-L-serine + CoA (R00586, EC 2.3.1.30). Catalysed by serine O-acetyltransferase: cysE (H3302_03620).
2. O-Acetyl-L-serine + Hydrogen sulfide <=> L-Cysteine. O-Acetyl-L-serine + Hydrogen sulfide <=> L-Cysteine + Acetate (R00897, EC 2.5.1.47). Catalysed by cysteine synthase: cysK (H3302_06315).

[Lysine biosynthesis, DAP aminotransferase pathway, aspartate => lysine (module M00527, partly present)]
1. L-Aspartate <=> 4-Phospho-L-aspartate. Reaction R00480 (H3302_03940, lysC, thrA, metL), as in step 1 of module M00018.
2. 4-Phospho-L-aspartate <=> L-Aspartate 4-semialdehyde. Reaction R02291 (H3302_10280, asd), as in step 2 of module M00018.
3. L-Aspartate 4-semialdehyde <=> (2S,4S)-4-Hydroxy-2,3,4,5-tetrahydrodipicolinate. L-Aspartate 4-semialdehyde + Pyruvate <=> (2S,4S)-4-Hydroxy-2,3,4,5-tetrahydrodipicolinate + H2O (R10147, EC 4.3.3.7). Catalysed by 4-hydroxy-tetrahydrodipicolinate synthase: H3302_01105, dapA (H3302_18725).
4. (2S,4S)-4-Hydroxy-2,3,4,5-tetrahydrodipicolinate <=> 2,3,4,5-Tetrahydrodipicolinate. 2,3,4,5-Tetrahydrodipicolinate + NAD+ + H2O <=> (2S,4S)-4-Hydroxy-2,3,4,5-tetrahydrodipicolinate + NADH + H+ (R04198, EC 1.17.1.8). Catalysed by 4-hydroxy-tetrahydrodipicolinate reductase: dapB (H3302_09525). Alternatively: 2,3,4,5-Tetrahydrodipicolinate + NADP+ + H2O <=> (2S,4S)-4-Hydroxy-2,3,4,5-tetrahydrodipicolinate + NADPH + H+ (R04199, EC 1.17.1.8). Catalysed by 4-hydroxy-tetrahydrodipicolinate reductase: dapB.
5. 2,3,4,5-Tetrahydrodipicolinate <=> LL-2,6-Diaminoheptanedioate. Reaction R07613.
6. LL-2,6-Diaminoheptanedioate <=> meso-2,6-Diaminoheptanedioate (R02735, EC 5.1.1.7). Catalysed by diaminopimelate epimerase: dapF (H3302_00550).
7. meso-2,6-Diaminoheptanedioate <=> L-Lysine. meso-2,6-Diaminoheptanedioate <=> L-Lysine + CO2 (R00451, EC 4.1.1.20). Catalysed by diaminopimelate decarboxylase: lysA (H3302_00555), H3302_01095.

[C5 isoprenoid biosynthesis, non-mevalonate pathway (module M00096, partly present)]
1. D-Glyceraldehyde 3-phosphate + Pyruvate <=> 1-Deoxy-D-xylulose 5-phosphate. Pyruvate + D-Glyceraldehyde 3-phosphate <=> 1-Deoxy-D-xylulose 5-phosphate + CO2 (R05636, EC 2.2.1.7). Catalysed by 1-deoxy-D-xylulose-5-phosphate synthase: dxs (H3302_12145).
2. 1-Deoxy-D-xylulose 5-phosphate <=> 2-C-Methyl-D-erythritol 4-phosphate. 2-C-Methyl-D-erythritol 4-phosphate + NADP+ <=> 1-Deoxy-D-xylulose 5-phosphate + NADPH + H+ (R05688, EC 1.1.1.267). Catalysed by 1-deoxy-D-xylulose-5-phosphate reductoisomerase: ispC (H3302_05290).
3. 2-C-Methyl-D-erythritol 4-phosphate <=> 4-(Cytidine 5'-diphospho)-2-C-methyl-D-erythritol. Reaction R05633.
4. 4-(Cytidine 5'-diphospho)-2-C-methyl-D-erythritol <=> 2-Phospho-4-(cytidine 5'-diphospho)-2-C-methyl-D-erythritol. 4-(Cytidine 5'-diphospho)-2-C-methyl-D-erythritol + ATP <=> 2-Phospho-4-(cytidine 5'-diphospho)-2-C-methyl-D-erythritol + ADP (R05634, EC 2.7.1.148). Catalysed by 4-diphosphocytidyl-2-C-methyl-D-erythritol kinase: ispE (H3302_10065).
5. 2-Phospho-4-(cytidine 5'-diphospho)-2-C-methyl-D-erythritol <=> 2-C-Methyl-D-erythritol 2,4-cyclodiphosphate. 2-Phospho-4-(cytidine 5'-diphospho)-2-C-methyl-D-erythritol <=> 2-C-Methyl-D-erythritol 2,4-cyclodiphosphate + CMP (R05637, EC 4.6.1.12). Catalysed by 2-C-methyl-D-erythritol 2,4-cyclodiphosphate synthase: ispF (H3302_03200).
6. 2-C-Methyl-D-erythritol 2,4-cyclodiphosphate <=> 1-Hydroxy-2-methyl-2-butenyl 4-diphosphate. 2-C-Methyl-D-erythritol 2,4-cyclodiphosphate + 2 Reduced ferredoxin <=> 1-Hydroxy-2-methyl-2-butenyl 4-diphosphate + H2O + 2 Oxidized ferredoxin (R08689, EC 1.17.7.1). Catalysed by (E)-4-hydroxy-3-methylbut-2-enyl-diphosphate synthase: ispG (H3302_17640). Alternatively: 1-Hydroxy-2-methyl-2-butenyl 4-diphosphate + H2O + Oxidized flavodoxin <=> 2-C-Methyl-D-erythritol 2,4-cyclodiphosphate + Reduced flavodoxin (R10859, EC 1.17.7.3). Catalysed by (E)-4-hydroxy-3-methylbut-2-enyl-diphosphate synthase: ispG.
7. 1-Hydroxy-2-methyl-2-butenyl 4-diphosphate <=> Isopentenyl diphosphate. 1-Hydroxy-2-methyl-2-butenyl 4-diphosphate + 2 Reduced ferredoxin + 2 H+ <=> Isopentenyl diphosphate + 2 Oxidized ferredoxin + H2O (R05884, EC 1.17.7.4). Catalysed by 4-hydroxy-3-methylbut-2-en-1-yl diphosphate reductase: ispH (H3302_10705).
8. Isopentenyl diphosphate <=> Dimethylallyl diphosphate. Reaction R01123.

[Pantothenate biosynthesis, valine/L-aspartate => pantothenate (module M00119, partly present)]
1. L-Valine <=> 3-Methyl-2-oxobutanoic acid. Reaction R01214 (H3302_09145), as in step 5 of module M00019.
2. 3-Methyl-2-oxobutanoic acid <=> 2-Dehydropantoate. 5,10-Methylenetetrahydrofolate + 3-Methyl-2-oxobutanoic acid + H2O <=> Tetrahydrofolate + 2-Dehydropantoate (R01226, EC 2.1.2.11). Catalysed by 3-methyl-2-oxobutanoate hydroxymethyltransferase: panB (H3302_03365).
3. 2-Dehydropantoate <=> (R)-Pantoate. (R)-Pantoate + NADP+ <=> 2-Dehydropantoate + NADPH + H+ (R02472, EC 1.1.1.169). Catalysed by 2-dehydropantoate 2-reductase: H3302_03035.
4. New starting compound: L-Aspartate <=> beta-Alanine. L-Aspartate <=> beta-Alanine + CO2 (R00489, EC 4.1.1.11). Catalysed by aspartate 1-decarboxylase: panP (H3302_02960).
5. (R)-Pantoate + beta-Alanine <=> Pantothenate. ATP + (R)-Pantoate + beta-Alanine <=> AMP + Diphosphate + Pantothenate (R02473, EC 6.3.2.1). Catalysed by pantoate--beta-alanine ligase: H3302_03360.

[Trehalose biosynthesis, D-glucose-1P => trehalose (module M00565, partly present)]
1. D-Glucose 1-phosphate <=> ADP-glucose. ATP + D-Glucose 1-phosphate <=> Diphosphate + ADP-glucose (R00948, EC 2.7.7.27). Catalysed by glucose-1-phosphate adenylyltransferase: glgC (H3302_18955).
2. ADP-glucose <=> Amylose. ADP-glucose + Amylose <=> ADP + Amylose (R02421, EC 2.4.1.21). Catalysed by starch synthase: H3302_18960.
3. Amylose <=> Starch (R02110, EC 2.4.1.18). Catalysed by 1,4-alpha-glucan branching enzyme: glgB (H3302_18940).
4. Starch <=> Maltodextrin. Starch + n H2O <=> (n+1) Maltodextrin (R11261, EC 3.2.1.68). Catalysed by isoamylase: glgX (H3302_18945).
5. Maltodextrin <=> 1-alpha-D-[(1->4)-alpha-D-Glucosyl](n-1)-alpha-D-glucopyranoside. Reaction R01824.
6. 1-alpha-D-[(1->4)-alpha-D-Glucosyl](n-1)-alpha-D-glucopyranoside <=> alpha,alpha-Trehalose. Reaction R11256.

[Ornithine-ammonia cycle (module M00978, partly present)]
1. Ammonia <=> L-Glutamine. ATP + L-Glutamate + Ammonia <=> ADP + Orthophosphate + L-Glutamine (R00253, EC 6.3.1.2). Catalysed by glutamine synthetase: glnA (H3302_01020).
2. L-Glutamine <=> Carbamoyl phosphate. 2 ATP + L-Glutamine + HCO3- + H2O <=> 2 ADP + Orthophosphate + L-Glutamate + Carbamoyl phosphate (R00575, EC 6.3.5.5). Catalysed by carbamoyl-phosphate synthase large subunit: carB (H3302_09515); carbamoyl-phosphate synthase small subunit: carA (H3302_09520).
3. Carbamoyl phosphate <=> L-Citrulline. Reaction R01398.
4. L-Citrulline <=> N-(L-Arginino)succinate. ATP + L-Citrulline + L-Aspartate <=> AMP + Diphosphate + N-(L-Arginino)succinate (R01954, EC 6.3.4.5). Catalysed by argininosuccinate synthase: H3302_02985.
5. N-(L-Arginino)succinate <=> L-Arginine. N-(L-Arginino)succinate <=> Fumarate + L-Arginine (R01086, EC 4.3.2.1). Catalysed by argininosuccinate lyase: argH (H3302_02990).
6. L-Arginine <=> CO2 + Ammonia. Reaction R13308.

[C10-C20 isoprenoid biosynthesis, bacteria (module M00364, partly present)]
1. Dimethylallyl diphosphate + Isopentenyl diphosphate <=> Geranyl diphosphate. Dimethylallyl diphosphate + Isopentenyl diphosphate <=> Diphosphate + Geranyl diphosphate (R01658, EC 2.5.1.1). Catalysed by farnesyl diphosphate synthase: ispA (H3302_12140).
2. Geranyl diphosphate + Isopentenyl diphosphate <=> trans,trans-Farnesyl diphosphate. Geranyl diphosphate + Isopentenyl diphosphate <=> Diphosphate + trans,trans-Farnesyl diphosphate (R02003, EC 2.5.1.10). Catalysed by farnesyl diphosphate synthase: ispA.
3. trans,trans-Farnesyl diphosphate + Isopentenyl diphosphate <=> Geranylgeranyl diphosphate. Reaction R02061.

[Further reactions]
* 3-Oxo-OPC8-CoA <=> OPC6-CoA. OPC6-CoA + Acetyl-CoA <=> CoA + 3-Oxo-OPC8-CoA (R07891, EC 2.3.1.16). Catalysed by acetyl-CoA acyltransferase: fadA (H3302_00045), fadI (H3302_04740).
* 3-Oxo-OPC6-CoA <=> OPC4-CoA. OPC4-CoA + Acetyl-CoA <=> CoA + 3-Oxo-OPC6-CoA (R07895, EC 2.3.1.16). Catalysed by acetyl-CoA acyltransferase: fadA, fadI.
* 3-Oxo-OPC4-CoA <=> (+)-7-Isojasmonic acid CoA. (+)-7-Isojasmonic acid CoA + Acetyl-CoA <=> CoA + 3-Oxo-OPC4-CoA (R07899, EC 2.3.1.16). Catalysed by acetyl-CoA acyltransferase: fadA, fadI.
* Acetyl-CoA <=> Acetoacetyl-CoA. 2 Acetyl-CoA <=> CoA + Acetoacetyl-CoA (R00238, EC 2.3.1.16, 2.3.1.9). Catalysed by acetyl-CoA C-acetyltransferase: H3302_07660; acetyl-CoA acyltransferase: fadA, fadI.
* trans-Anhydromevalonate 5-phosphate <=> Isopentenyl phosphate. trans-Anhydromevalonate 5-phosphate <=> Isopentenyl phosphate + CO2 (R12895, EC 4.1.1.126). Catalysed by flavin prenyltransferase: H3302_02935.
* 1,4-Dihydroxy-2-naphthoyl-CoA <=> 1,4-Dihydroxy-2-naphthoate. 1,4-Dihydroxy-2-naphthoyl-CoA + H2O <=> 1,4-Dihydroxy-2-naphthoate + CoA (R07262, EC 3.1.2.28). Catalysed by 1,4-dihydroxy-2-naphthoyl-CoA hydrolase: H3302_15110.
* 2-Phosphoglycolate <=> Glycolate. 2-Phosphoglycolate + H2O <=> Glycolate + Orthophosphate (R01334, EC 3.1.3.18). Catalysed by phosphoglycolate phosphatase: H3302_08900, H3302_13990.
* Hydrogen peroxide <=> Oxygen. 2 Hydrogen peroxide <=> Oxygen + 2 H2O (R00009, EC 1.11.1.6). Catalysed by catalase: H3302_08975.
* Glycine <=> L-Serine. 5,10-Methylenetetrahydrofolate + Glycine + H2O <=> Tetrahydrofolate + L-Serine (R00945, EC 2.1.2.1). Catalysed by glycine hydroxymethyltransferase: H3302_12200.
* Hydroxypyruvate <=> D-Glycerate. D-Glycerate + NAD+ <=> Hydroxypyruvate + NADH + H+ (R01388, EC 1.1.1.29, 1.1.1.81). Catalysed by glycerate dehydrogenase: H3302_12720; glyoxylate/hydroxypyruvate reductase: H3302_10760.
* Hydroxypyruvate <=> D-Glycerate. D-Glycerate + NADP+ <=> Hydroxypyruvate + NADPH + H+ (R01392, EC 1.1.1.79, 1.1.1.81). Catalysed by glyoxylate/hydroxypyruvate reductase: H3302_10760.
* D-Glycerate <=> 3-Phospho-D-glycerate. ATP + D-Glycerate <=> ADP + 3-Phospho-D-glycerate (R01514, EC 2.7.1.31). Catalysed by D-glycerate 3-kinase: H3302_18670.
* Glycine <=> Ammonia. Glycine + Tetrahydrofolate + NAD+ <=> 5,10-Methylenetetrahydrofolate + Ammonia + CO2 + NADH + H+ (R01221, EC 1.4.1.27). Catalysed by glycine cleavage system P protein (glycine dehydrogenase): gcvP (H3302_11475); dihydrolipoyl dehydrogenase: lpdA (H3302_13135); glycine cleavage system T protein (aminomethyltransferase): gcvT (H3302_11485); glycine cleavage system H protein: gcvH (H3302_11480).
* Demethylmenaquinol <=> Menaquinol. Demethylmenaquinol + S-Adenosyl-L-methionine <=> Menaquinol + S-Adenosyl-L-homocysteine (R09736, EC 2.1.1.163). Catalysed by demethylmenaquinone methyltransferase / 2-methoxy-6-polyprenyl-1,4-benzoquinol methylase: ubiE.
* D-Mannose 1-phosphate <=> GDP-mannose. GTP + D-Mannose 1-phosphate <=> Diphosphate + GDP-mannose (R00885, EC 2.7.7.13). Catalysed by mannose-1-phosphate guanylyltransferase: H3302_15360.
* Indoleglycerol phosphate <=> Indole. Indoleglycerol phosphate <=> Indole + D-Glyceraldehyde 3-phosphate (R02340, EC 4.2.1.20). Catalysed by tryptophan synthase alpha chain: trpA (H3302_06560); tryptophan synthase beta chain: trpB (H3302_06565).
* L-Methionine <=> S-Adenosyl-L-methionine. Orthophosphate + Diphosphate + S-Adenosyl-L-methionine <=> ATP + L-Methionine + H2O (R00177, EC 2.5.1.6). Catalysed by S-adenosylmethionine synthetase: H3302_03140.
* Indoleglycerol phosphate <=> L-Tryptophan. L-Serine + Indoleglycerol phosphate <=> L-Tryptophan + D-Glyceraldehyde 3-phosphate + H2O (R02722, EC 4.2.1.20). Catalysed by tryptophan synthase alpha chain: trpA; tryptophan synthase beta chain: trpB.
* Chorismate <=> Prephenate (R01715, EC 5.4.99.5). Catalysed by chorismate mutase / prephenate dehydrogenase: tyrA (H3302_10575).
* Phenylpyruvate <=> L-Phenylalanine. L-Phenylalanine + 2-Oxoglutarate <=> Phenylpyruvate + L-Glutamate (R00694, EC 2.6.1.1, 2.6.1.9). Catalysed by aspartate aminotransferase: H3302_04695; histidinol-phosphate aminotransferase: hisC.
* L-Glutamate + L-Cysteine => gamma-L-Glutamyl-L-cysteine. ATP + L-Glutamate + L-Cysteine <=> ADP + Orthophosphate + gamma-L-Glutamyl-L-cysteine (R00894, EC 6.3.2.2). Catalysed by glutamate---cysteine ligase: H3302_10625.
* trans,trans-Farnesyl diphosphate <=> di-trans,poly-cis-Undecaprenyl diphosphate. trans,trans-Farnesyl diphosphate + 8 Isopentenyl diphosphate <=> di-trans,poly-cis-Undecaprenyl diphosphate + 8 Diphosphate (R06447, EC 2.5.1.31). Catalysed by undecaprenyl diphosphate synthase: H3302_05280.
* trans,trans-Farnesyl diphosphate <=> all-trans-Octaprenyl diphosphate. trans,trans-Farnesyl diphosphate + 5 Isopentenyl diphosphate <=> all-trans-Octaprenyl diphosphate + 5 Diphosphate (R09248, EC 2.5.1.90). Catalysed by octaprenyl-diphosphate synthase: ispB (H3302_13095).
* Acyl-carrier protein + Malonyl-CoA <=> Malonyl-[acyl-carrier protein]. Malonyl-CoA + Acyl-carrier protein <=> CoA + Malonyl-[acyl-carrier protein] (R01626, EC 2.3.1.39). Catalysed by [acyl-carrier-protein] S-malonyltransferase: fabD (H3302_08875).
